Folate biosynthesis in [Bacillus] selenitireducens MLS10
Subsystem of KBase model GCF_000093085.1, a genome-scale metabolic model of [Bacillus] selenitireducens MLS10. It holds 15 reactions and 9 genes.
The model file names no subsystems; reactions are grouped by the subsystem or pathway that their identifiers have in BiGG, VMH, KEGG or MetaCyc, so a group may be only a fragment of its pathway.

reaction | equation | compartment | EC | gene rule | PMID
rxn01313_c0: 5,6,7,8-tetrahydrobiopterin:NAD+ oxidoreductase | NADH + H+ + Dihydrobiopterin <-> NAD + Tetrahydrobiopterin | cytosol | 1.5.1.34, 1.6.99.7 | BSEL_RS03540 | -
rxn01314_c0: 5,6,7,8-tetrahydrobiopterin:NADP+ oxidoreductase | NADPH + H+ + Dihydrobiopterin <-> NADP + Tetrahydrobiopterin | cytosol | 1.5.1.34 | BSEL_RS03540 | -
rxn01257_c0: chorismate:L-glutamine aminotransferase | L-Glutamine + Chorismate <-> L-Glutamate + ADC | cytosol | 2.6.1.85 | BSEL_RS00380 or BSEL_RS00380 or BSEL_RS00375 | -
rxn01603_c0: 7,8-dihydropteroate:L-glutamate ligase (ADP-forming) | ATP + L-Glutamate + Dihydropteroate -> ADP + Phosphate + H+ + Dihydrofolate | cytosol | 6.3.2.12, 6.3.2.17 | BSEL_RS07425 | -
rxn00689_c0: Tetrahydrofolate:L-glutamate gamma-ligase (ADP-forming) | ATP + L-Glutamate + Tetrahydrofolate -> ADP + Phosphate + H+ + THF-L-glutamate | cytosol | 6.3.2.17 | BSEL_RS07425 | -
rxn03841_c0: 4-amino-4-deoxychorismate pyruvate-lyase | ADC -> Pyruvate + H+ + ABEE | cytosol | 4.1.3.38 | BSEL_RS00385 | -
rxn02201_c0: 2-amino-4-hydroxy-6-hydroxymethyl-7,8-dihydropteridine-diphosphate:4-aminobenzoate 2-amino-4-hydroxydihydropteridine-6-methenyltransferase | ABEE + 2-Amino-4-hydroxy-6-hydroxymethyl-7-8-dihydropteridinediphosphate -> PPi + H+ + Dihydropteroate | cytosol | 2.5.1.15 | BSEL_RS00390 | -
rxn02200_c0: 2-amino-4-hydroxy-6-hydroxymethyl-7,8-dihydropteridine:4-aminobenzoate 2-amino-4-hydroxydihydropteridine-6-methenyltransferase | ABEE + 6-hydroxymethyl dihydropterin <-> H2O + Dihydropteroate | cytosol | 2.5.1.15 | BSEL_RS00390 | -
rxn00302_c0: GTP 8,9-hydrolase | H2O + GTP -> Formamidopyrimidine nucleoside triphosphate | cytosol | 3.5.4.16 | BSEL_RS10900 | -
rxn03419_c0: formamidopyrimidine nucleoside triphosphate amidohydrolase | H2O + Formamidopyrimidine nucleoside triphosphate <-> Formate + H+ + 2,5-Diaminopyrimidine nucleoside triphosphate | cytosol | 3.5.4.16 | BSEL_RS10900 | -
rxn03421_c0: 2,5-Diaminopyrimidine nucleoside triphosphate mutase | 2,5-Diaminopyrimidine nucleoside triphosphate <-> 2,5-Diamino-6-(5'-triphosphoryl-3',4'-trihydroxy-2'-oxopentyl)- amino-4-oxopyrimidine | cytosol | 3.5.4.16 | BSEL_RS10900 | -
rxn03174_c0: 2-Amino-4-hydroxy-6-(erythro-1,2,3-trihydroxypropyl) dihydropteridine triphosphate hydrolase | 2,5-Diamino-6-(5'-triphosphoryl-3',4'-trihydroxy-2'-oxopentyl)- amino-4-oxopyrimidine -> H2O + 7,8-Dihydroneopterin 3'-triphosphate | cytosol | 3.5.4.16 | BSEL_RS10900 | -
rxn03167_c0: 2-Amino-4-hydroxy-6-(erythro-1,2,3-trihydroxypropyl) dihydropteridine triphosphate phosphohydrolase (alkaline optimum) | 3 H2O + 7,8-Dihydroneopterin 3'-triphosphate -> 3 Phosphate + 3 H+ + Dihydroneopterin | cytosol | 3.1.3.1 | - | -
rxn02504_c0: 2-amino-4-hydroxy-6-(D-erythro-1,2,3-trihydroxypropyl)-7,8-dihydropteridine glycolaldehyde-lyase | Dihydroneopterin <-> Glycolaldehyde + 6-hydroxymethyl dihydropterin | cytosol | 4.1.2.25 | BSEL_RS00395 | -
rxn02503_c0: ATP:2-amino-4-hydroxy-6-hydroxymethyl-7,8-dihydropteridine 6'-pyrophosphotransferase | ATP + 6-hydroxymethyl dihydropterin <-> AMP + H+ + 2-Amino-4-hydroxy-6-hydroxymethyl-7-8-dihydropteridinediphosphate | cytosol | 2.7.6.3 | BSEL_RS00400 | -

Genes: BSEL_RS00390, BSEL_RS00395, BSEL_RS10900, BSEL_RS00400, BSEL_RS03540, BSEL_RS00385, BSEL_RS00380, BSEL_RS00375, BSEL_RS07425